One subsystem of AGORA2 Escherichia coli O157 H str H 2687, a genome-scale metabolic model of Escherichia coli O157 H str H 2687, version 2.01: 13 reactions and 10 genes.

- ATP + 5-Phospho-alpha-D-ribose 1-diphosphate → Diphosphate + 1-(5-Phosphoribosyl)-ATP in the cytosol. ATP phosphoribosyltransferase (EC 2.4.2.17), encoded by 926028.3.794_1.peg. MetaNetX MNXR68424.
- H2O + 1-(5-Phosphoribosyl)-ATP → H+ + Diphosphate + 1-(5-Phosphoribosyl)-AMP in the cytosol. phosphoribosyl-ATP pyrophosphatase (EC 3.6.1.31), encoded by 926028.3.801_5_4.peg. MetaNetX MNXR4426.
- H2O + 1-(5-Phosphoribosyl)-AMP → 1-(5-Phosphoribosyl)-5-[(5-phosphoribosylamino)methylideneamino]imidazole-4-carboxamide in the cytosol. phosphoribosyl-AMP cyclohydrolase (EC 3.5.4.19), encoded by 926028.3.801_5_4.peg. MetaNetX MNXR4424.
- 1-(5-Phosphoribosyl)-5-[(5-phosphoribosylamino)methylideneamino]imidazole-4-carboxamide ⇌ 5-[(5-phospho-1-deoxyribulos-1-ylamino)methylideneamino]-1-(5-phosphoribosyl)imidazole-4-carboxamide in the cytosol. 1-(5-phosphoribosyl)-5-[(5-phosphoribosylamino)methylideneamino)imidazole-4-carboxamide isomerase (EC 5.3.1.16), encoded by 926028.3.799_6.peg. MetaNetX MNXR4439.
- L-glutamine + 5-[(5-phospho-1-deoxyribulos-1-ylamino)methylideneamino]-1-(5-phosphoribosyl)imidazole-4-carboxamide → 5-Amino-1-(5-Phospho-D-ribosyl)imidazole-4-carboxamide + D-erythro-1-(Imidazol-4-yl)glycerol 3-phosphate + L-glutamate + H+ in the cytosol. Imidazole-glycerol-3-phosphate synthase (EC 2.4.2.-), encoded by 926028.3.798_7.peg. MetaNetX MNXR31741.
- D-erythro-1-(Imidazol-4-yl)glycerol 3-phosphate → H2O + 3-(Imidazol-4-yl)-2-oxopropyl phosphate in the cytosol. imidazoleglycerol-phosphate dehydratase (EC 4.2.1.19), encoded by 926028.3.797_11_8.peg. MetaNetX MNXR3090.
- 2-Oxoglutarate + L-Histidinol phosphate ⇌ L-glutamate + 3-(Imidazol-4-yl)-2-oxopropyl phosphate in the cytosol. Histidinol-phosphate aminotransferase (EC 2.6.1.9), encoded by 926028.3.796_9.peg. MetaNetX MNXR31722.
- H2O + L-Histidinol phosphate → L-Histidinol + phosphate in the cytosol. histidinol-phosphatase (EC 3.1.3.15), encoded by 926028.3.797_11_8.peg. MetaNetX MNXR2969.
- H2O + L-Histidinol + 2 NAD+ → 3 H+ + L-histidine + 2 NADH in the cytosol. histidinol dehydrogenase (EC 1.1.1.23), encoded by 926028.3.795_15.peg. MetaNetX MNXR2968.
- L-histidine → Ammonium + Urocanate in the cytosol. Histidase (EC 4.3.1.3), encoded by ECO2687_RS27555. MetaNetX MNXR83116.
- L-Histidinol + NAD+ ⇌ H+ + L-Histidinal + NADH in the cytosol. L-histidinol:NAD+ oxidoreductase, encoded by ECO2687_RS19830. MetaNetX MNXR58251.
- H2O + L-Histidinal + NAD+ → 2 H+ + L-histidine + NADH in the cytosol. L-histidinal:NAD+ oxidoreductase, encoded by ECO2687_RS19830. MetaNetX MNXR59227.
- H2O + Indole-3-acetamide → indole-3-acetate + Ammonium in the cytosol. iad[c] amidohydrolase (EC 3.5.1.4), encoded by ECO2687_RS05890. MetaNetX MNXR81679.

Subsystem: Histidine metabolism